Pathway: Quorum sensing - Pseudomonas sp. MRSN12121
KEGG pathway psem02024
Organism: Pseudomonas sp. MRSN12121 (Prokaryotes > Bacteria > other Gammaproteobacteria > Pseudomonas)
Derived from the reference map by orthology, which does not show that the pathway is active here.
Class: Cellular Processes > Cellular community - prokaryotes

[Interactions and regulation (reference wiring, genes placed by orthology)]
  TO66_12875 [rhlI] is linked to TO66_12880 [rhlR] via N-Butyryl-L-homoserine lactone.
  TO66_12880 [rhlR] represses expression of TO66_28365 [trpE] and TO66_28355 [trpG].
  TO66_12880 [rhlR] induces expression of TO66_12875 [rhlI] and TO66_12880 [rhlR].
  TO66_12880 [rhlR] induces expression of TO66_19045 [aroF]/TO66_22290 [aroF]/TO66_22385 [aroF].
  TO66_21980 [qseC] activates TO66_21985 [qseB] and TO66_22485 [kdpE] by phosphorylation.
  TO66_25920 [expI] is linked to TO66_25925 [expR] via N-(3-Oxohexanoyl)-L-homoserine lactone/N-(3-Oxooctanoyl)homoserine lactone.
  TO66_25925 [expR] induces expression of TO66_25920 [expI] and TO66_25925 [expR].
  TO66_25925 [expR] represses expression of TO66_25925 [expR].
  TO66_00975 [crp] group (TO66_00975 [crp], TO66_01075 [crp], TO66_07430 [crp], TO66_28335 [crp]) induces expression of TO66_00380 [zur].

[Genes]
  TO66_02715: RNA-binding protein Hfq [K03666]
  TO66_28365: anthranilate synthase component I [K01657; EC 4.1.3.27]
  TO66_28355: anthranilate synthase component II [K01658; EC 4.1.3.27]
  TO66_12875: acyl-homoserine-lactone synthase [K13061; EC 2.3.1.184]
  TO66_12880: LuxR family transcriptional regulator [K18099]
  TO66_19045: phospho-2-dehydro-3-deoxyheptonate aldolase [K01626; EC 2.5.1.54]
  TO66_22290: phospho-2-dehydro-3-deoxyheptonate aldolase [K01626; EC 2.5.1.54]
  TO66_22385: phospho-2-dehydro-3-deoxyheptonate aldolase [K01626; EC 2.5.1.54]
  TO66_21980: histidine kinase [K07645; EC 2.7.13.3]
  TO66_21985: transcriptional regulator [K07666]
  TO66_22485: transcriptional regulator [K07667]
  TO66_13410: LuxR family transcriptional regulator [K18098]
  TO66_16860: conjugal transfer protein TrbB [K20527; EC 7.4.2.8]
  TO66_17900: conjugal transfer protein TrbB [K20527; EC 7.4.2.8]
  TO66_16865: conjugal transfer protein TrbC [K20528]
  TO66_17895: conjugal transfer protein TrbC [K20528]
  TO66_16870: conjugal transfer protein TrbD [K20529]
  TO66_17890: conjugal transfer protein TrbD [K20529]
  TO66_16875: conjugal transfer protein TrbE [K20530; EC 7.4.2.8]
  TO66_17885: conjugal transfer protein TrbE [K20530; EC 7.4.2.8]
  TO66_16880: conjugal transfer protein TrbJ [K20266]
  TO66_17880: conjugal transfer protein TrbJ [K20266]
  TO66_16890: conjugal transfer protein TrbL [K07344]
  TO66_17870: conjugal transfer protein TrbL [K07344]
  TO66_16895: conjugal transfer protein TrbF [K20531]
  TO66_17865: conjugal transfer protein TrbF [K20531]
  TO66_16900: conjugal transfer protein TrbG [K20532]
  TO66_17860: conjugal transfer protein TrbG [K20532]
  TO66_16905: conjugal transfer protein TrbI [K20533]
  TO66_17855: conjugal transfer protein TrbI [K20533]
  TO66_05645: spermidine/putrescine ABC transporter substrate-binding protein [K02055]
  TO66_13240: spermidine/putrescine ABC transporter substrate-binding protein [K02055]
  TO66_17035: spermidine/putrescine ABC transporter substrate-binding protein [K02055]
  TO66_22940: ABC transporter substrate-binding protein [K02055]
  TO66_28395: spermidine/putrescine ABC transporter substrate-binding protein [K02055]
  TO66_05630: spermidine/putrescine ABC transporter permease [K02053]
  TO66_22955: ABC transporter permease [K02053]
  TO66_28385: polyamine ABC transporter permease [K02053]
  TO66_05635: spermidine/putrescine ABC transporter permease [K02054]
  TO66_22950: ABC transporter permease [K02054]
  TO66_28390: polyamine ABC transporter substrate-binding protein [K02054]
  TO66_05640: polyamine ABC transporter ATP-binding protein [K02052]
  TO66_22960: spermidine/putrescine ABC transporter ATP-binding protein [K02052]
  TO66_28400: spermidine/putrescine ABC transporter ATP-binding protein [K02052]
  TO66_02865: amino acid ABC transporter substrate-binding protein [K01999]
  TO66_06625: leucine ABC transporter substrate-binding protein [K01999]
  TO66_12790: ABC transporter permease [K01999]
  TO66_15275: amino acid ABC transporter substrate-binding protein [K01999]
  TO66_02870: branched-chain amino acid transporter permease subunit LivH [K01997]
  TO66_06620: branched-chain amino acid transporter permease subunit LivH [K01997]
  TO66_12780: ABC transporter permease [K01997]
  TO66_15255: ABC transporter permease [K01997]
  TO66_02875: branched-chain amino acid ABC transporter permease [K01998]
  livM (TO66_06615): leucine/isoleucine/valine transporter permease subunit [K01998]
  TO66_12785: ABC transporter permease [K01998]
  TO66_15260: ABC transporter ATP-binding protein [K01998]
  TO66_02880: ABC transporter [K01995]
  livG (TO66_06610): leucine/isoleucine/valine transporter ATP-binding subunit [K01995]
  TO66_12775: ABC transporter [K01995]
  TO66_15265: ABC transporter [K01995]
  TO66_02885: ABC transporter ATP-binding protein [K01996]
  TO66_06605: ABC transporter ATP-binding protein [K01996]
  TO66_12795: branched-chain amino acid ABC transporter ATP-binding protein [K01996]
  TO66_15270: amino acid ABC transporter ATPase [K01996]
  TO66_25920: acyl-homoserine-lactone synthase [K22956; EC 2.3.1.184]
  TO66_25925: transcriptional regulator PsyR [K19734]
  TO66_06985: inclusion body protein [K20275]
  TO66_08690: AMP-binding protein [K01897; EC 6.2.1.3]
  TO66_23975: long-chain fatty acid--CoA ligase [K01897; EC 6.2.1.3]
  TO66_23980: long-chain fatty acid--CoA ligase [K01897; EC 6.2.1.3]
  TO66_00975: transcriptional regulator [K10914]
  TO66_01075: Crp/Fnr family transcriptional regulator [K10914]
  TO66_07430: cyclic nucleotide-binding protein [K10914]
  TO66_28335: cyclic AMP receptor protein [K10914]
  TO66_00380: Fur family transcriptional regulator [K09823]
  TO66_27845: GTP cyclohydrolase [K01497; EC 3.5.4.25]
  TO66_27885: diaminohydroxyphosphoribosylaminopyrimidine deaminase [K11752; EC 3.5.4.26, 1.1.1.193]
  TO66_03360: membrane protein [K09936]
  TO66_15660: hemolysin secretion protein D [K18306]
  TO66_15665: acriflavine resistance protein B [K18307]
  TO66_05075: RND transporter [K18139]
  TO66_06750: multidrug transporter [K18139]
  TO66_12430: RND transporter [K18139]
  TO66_14270: RND transporter [K18139]
  TO66_20345: multidrug RND transporter [K18139]
  TO66_21410: RND transporter [K18139]
  TO66_15340: peptide ABC transporter substrate-binding protein [K02035]
  TO66_15410: ABC transporter substrate-binding protein [K02035]
  TO66_15345: ABC transporter permease [K02033]
  TO66_15415: ABC transporter permease [K02033]
  TO66_15350: ABC transporter permease [K02034]
  TO66_15435: peptide ABC transporter permease [K02034]
  TO66_15355: microcin ABC transporter ATP-binding protein [K02031]
  TO66_15440: ABC transporter ATP-binding protein [K02031]
  TO66_31635: membrane protein insertase [K03217]
  TO66_28210: preprotein translocase subunit SecE [K03073]
  secY (TO66_28045): preprotein translocase subunit SecY [K03076]
  TO66_25365: preprotein translocase subunit YajC [K03210]
  secA (TO66_24460): preprotein translocase subunit SecA [K03070; EC 7.4.2.8]
  TO66_29620: cell division protein FtsY [K03110]
  TO66_01805: preprotein translocase subunit SecB [K03071]
  TO66_05505: RNA-binding protein [K03106; EC 3.6.5.4]
  TO66_16060: phospholipase [K01114; EC 3.1.4.3]
